Cardiolipin Biosynthesis CL(22:5(7Z,10Z,13Z,16Z,19Z)/18:4(6Z,9Z,12Z,15Z)/18:4(6Z,9Z,12Z,15Z)/18:1(9Z)) (SMP0327434)

Organism: Mus musculus
Category: Metabolite Pathway / Metabolic

Reactions among these elements
1. Dihydroxyacetone phosphate + NADH => Glycerol 3-phosphate + NAD; catalyst: Glycerol-3-phosphate dehydrogenase [NAD(+)], cytoplasmic (Gpd1)
2. Clupanodonoyl-CoA + Glycerol 3-phosphate => Coenzyme A + LysoPA(22:5(7Z,10Z,13Z,16Z,19Z)/0:0); catalyst: Glycerol-3-phosphate acyltransferase (Gpam)

Proteins
Glycerol-3-phosphate dehydrogenase [NAD(+)], cytoplasmic (Gpd1, P13707); Glycerol-3-phosphate dehydrogenase [NAD(+)], cytoplasmic (Gpd1, Q5DTS5); 1-Acyl-sn-glycerol-3-phosphate acyltransferase epsilon (Agpat5, Q9D1E8); 1-acyl-sn-glycerol-3-phosphate acyltransferase epsilon (Agpat5, Q8CGN6); Phosphatidate cytidylyltransferase 2 (Cds2, Q99L43); Phosphatidate cytidylyltransferase 2 (Cds2, Q6NSU1); CDP-diacylglycerol--glycerol-3-phosphate 3-phosphatidyltransferase, mitochondrial (Pgs1, Q8BHF7); CDP-diacylglycerol--glycerol-3-phosphate 3-phosphatidyltransferase, mitochondrial (Pgs1, Q8R4R7); Phosphatidylglycerophosphatase and protein-tyrosine phosphatase 1 (Ptpmt1, Q66GT5); Phosphatidylglycerophosphatase and protein-tyrosine phosphatase 1 (Ptpmt1, Q9D622); Glycerol-3-phosphate acyltransferase; Cardiolipin synthase

Genes in the diagram
Gpam, Crls1

Metabolites
Clupanodonoyl-CoA; Coenzyme A; Cytidine monophosphate; Cytidine triphosphate; Dihydroxyacetone phosphate; Glycerol 3-phosphate; Hydrogen Ion; LysoPA(22:5(7Z,10Z,13Z,16Z,19Z)/0:0); NAD; NADH; PA(22:5(7Z,10Z,13Z,16Z,19Z)/18:4(6Z,9Z,12Z,15Z)); PG(16:0/16:0); Phosphate; Pyrophosphate; Stearidonoyl-CoA; Water

Description
Cardiolipin (CL) is an important component of the inner mitochondrial membrane where it constitutes about 20% of the total lipid composition. It is essential for the optimal function of numerous enzymes that are involved in mitochondrial energy metabolism (Wikipedia). Cardiolipin biosynthesis occurs mainly in the mitochondria, but there also exists an alternative synthesis route for CDP-diacylglycerol that takes place in the endoplasmic reticulum. This second route may supplement this pathway. All membrane-localized enzymes are coloured dark green in the image. First, dihydroxyacetone phosphate (or glycerone phosphate) from glycolysis is used by the cytosolic enzyme glycerol-3-phosphate dehydrogenase [NAD(+)] to synthesize sn-glycerol 3-phosphate. Second, the mitochondrial outer membrane enzyme glycerol-3-phosphate acyltransferase esterifies an acyl-group to the sn-1 position of sn-glycerol 3-phosphate to form 1-acyl-sn-glycerol 3-phosphate (lysophosphatidic acid or LPA). Third, the enzyme 1-acyl-sn-glycerol-3-phosphate acyltransferase converts LPA into phosphatidic acid (PA or 1,2-diacyl-sn-glycerol 3-phosphate) by esterifying an acyl-group to the sn-2 position of the glycerol backbone. PA is then transferred to the inner mitochondrial membrane to continue cardiolipin synthesis. Fourth, magnesium-dependent phosphatidate cytidylyltransferase catalyzes the conversion of PA into CDP-diacylglycerol. Fifth, CDP-diacylglycerol--glycerol-3-phosphate 3-phosphatidyltransferase synthesizes phosphatidylglycerophosphate (PGP). Sixth, phosphatidylglycerophosphatase and protein-tyrosine phosphatase dephosphorylates PGP to form phosphatidylglycerol (PG). Last, cardiolipin synthase catalyzes the synthesis of cardiolipin by transferring a phosphatidyl group from a second CDP-diacylglycerol to PG. It requires a divalent metal cation cofactor.

References
PMID 3027100, PMID 3755721, PMID 3015943, PMID 1721057, PMID 16682971, PMID 16141072